Path2Models BMID000000140789: Lysine degradation
Organism: Cyanothece sp. (strain ATCC 51142)
2 reactions and 3 genes.
The model assigns no subsystems; reactions are grouped by the KEGG pathway of their KEGG reaction, so a group may be only a fragment of its pathway. Arrows are two-way because the pipeline did not curate directions.

- H(+) + L-lysinium(1+) <=> CO(2) + cadaverine in the intracellular. L-lysine carboxy-lyase (cadaverine-forming) (EC 4.1.1.18), encoded by cce_4417. KEGG R00462.
- H2O + NAD(+) + 4-trimethylammoniobutanal <=> 2 H(+) + NADH(2-) + 4-(trimethylammonio)butanoate in the intracellular. 4-Trimethylammoniobutanal:NAD+ 1-oxidoreductase (EC 1.2.1.3, 1.2.1.47), encoded by cce_2680 or cce_3229. KEGG R03283.

Genes: cce_4417, cce_2680, cce_3229